bin4.mdl (vicru93/Community-scale-metabolic-modelling-in-AD): biotin biosynthesis I
Organism: an organism or community that the file does not name
7 reactions and 10 genes.
The model file names no subsystems; reactions are grouped by the subsystem or pathway that their identifiers have in BiGG, VMH, KEGG or MetaCyc, so a group may be only a fragment of its pathway.

- Malonyl-acyl-carrierprotein- + Malonyl-acp-methyl-ester ⇌ CO2 + ACP + 3-Ketoglutaryl-ACP-methyl-ester in the cytosol. 3-oxo-glutaryl-[acp] methyl ester synthase, encoded by Acholeplasmataceae_bacterium.CDS.1039_mRNA and Acholeplasmataceae_bacterium.CDS.762_mRNA and Acholeplasmataceae_bacterium.CDS.762 and Acholeplasmataceae_bacterium.CDS.1039.
- NADPH + H+ + 3-Ketoglutaryl-ACP-methyl-ester ⇌ NADP + 3-Hydroxyglutaryl-ACP-methyl-ester in the cytosol. 3-oxo-glutaryl-[acp] methyl ester reductase (EC 1.1.1.100), encoded by Acholeplasmataceae_bacterium.CDS.1036.
- 3-Hydroxyglutaryl-ACP-methyl-ester → H2O + Enoylglutaryl-ACP-methyl-esters in the cytosol. RXN-11477 (EC 4.2.1.59), encoded by Acholeplasmataceae_bacterium.CDS.1622_mRNA and Acholeplasmataceae_bacterium.CDS.1622.
- NADPH + H+ + 3-Ketopimeloyl-ACP-methyl-esters ⇌ NADP + 3-hydroxypimeloyl-ACP-methyl-esters in the cytosol. 3-oxo-pimeloyl-[acp] methyl ester reductase (EC 1.1.1.100), encoded by Acholeplasmataceae_bacterium.CDS.1036.
- 3-hydroxypimeloyl-ACP-methyl-esters → H2O + Enoylpimeloyl-ACP-methyl-esters in the cytosol. RXN-11481 (EC 4.2.1.59), encoded by Acholeplasmataceae_bacterium.CDS.1622_mRNA and Acholeplasmataceae_bacterium.CDS.1622.
- NADPH + H+ + Enoylpimeloyl-ACP-methyl-esters ⇌ NADP + O-[S-(6-methoxycarbonylhexanoyl)pantetheine-4'-phosphoryl]-L-serine(1-) residue in the cytosol. RXN-11482 (EC 1.3.1.10), encoded by Acholeplasmataceae_bacterium.CDS.1095.
- 2 S-Adenosyl-L-methionine + L-Cysteine + Dethiobiotin → L-Alanine + 2 L-Methionine + BIOT + 2 5'-Deoxyadenosine in the cytosol. biotin synthase (EC 2.8.1.6), encoded by Acholeplasmataceae_bacterium.CDS.62 and Acholeplasmataceae_bacterium.CDS.62_mRNA.

Genes: Acholeplasmataceae_bacterium.CDS.1036, Acholeplasmataceae_bacterium.CDS.1039_mRNA, Acholeplasmataceae_bacterium.CDS.762_mRNA, Acholeplasmataceae_bacterium.CDS.762, Acholeplasmataceae_bacterium.CDS.1039, Acholeplasmataceae_bacterium.CDS.1622_mRNA, Acholeplasmataceae_bacterium.CDS.1622, Acholeplasmataceae_bacterium.CDS.1095, Acholeplasmataceae_bacterium.CDS.62, Acholeplasmataceae_bacterium.CDS.62_mRNA